Rhodoluna (celawson87/reverseEcology): genome-scale metabolic model of an organism or community that the file does not name
File Rhodoluna.xml in the GitHub repository celawson87/reverseEcology.

The model has 729 reactions, 832 metabolites and 393 genes. Metabolites by compartment: cytosol 786, extracellular 46.
The model file names no subsystems; reactions are grouped by the subsystem or pathway that their identifiers have in BiGG, VMH, KEGG or MetaCyc, so a group may be only a fragment of its pathway.

Subsystems (reactions, genes):
- Reactions with no subsystem: 250, 73
- Transport: 55, 51
- Purine metabolism: 39, 28
- Pyrimidine metabolism: 33, 28
- Fatty acid biosynthesis: 25, 6
- Fatty acid elongation: 18, 3
- Phenylalanine, tyrosine and tryptophan biosynthesis: 17, 16
- Glycolysis / Gluconeogenesis: 16, 22
- Histidine metabolism: 15, 16
- Glycine, serine and threonine metabolism: 14, 16
- Folate biosynthesis: 12, 8
- Arginine and proline metabolism: 12, 12
- Valine, leucine and isoleucine degradation: 11, 7
- Pantothenate and CoA biosynthesis: 11, 8
- Alanine, aspartate and glutamate metabolism: 10, 13
- Cysteine and methionine metabolism: 10, 9
- Terpenoid backbone biosynthesis: 10, 6
- Porphyrin and chlorophyll metabolism: 10, 9
- Citrate cycle (TCA cycle): 9, 7
- Nicotinate and nicotinamide metabolism: 9, 7
- Pentose phosphate pathway: 9, 9
- Riboflavin metabolism: 8, 5
- Valine, leucine and isoleucine biosynthesis: 8, 6
- Ubiquinone and other terpenoid-quinone biosynthesis: 7, 7
- Amino sugar and nucleotide sugar metabolism: 6, 5
- Peptidoglycan biosynthesis: 6, 5
- Vitamin B6 metabolism: 6, 6
- Streptomycin biosynthesis: 5, 11
- Fructose and mannose metabolism: 5, 6
- One carbon pool by folate: 5, 3
- Lysine biosynthesis: 5, 5
- Glyoxylate and dicarboxylate metabolism: 5, 4
- Pentose and glucuronate interconversions: 4, 4
- Fatty Acid Degradation: 4, 3
- Starch and sucrose metabolism: 4, 6
- Glycerophospholipid metabolism: 4, 3
- Inositol phosphate metabolism: 4, 6
- Carotenoid biosynthesis: 3, 1
- D-Glutamine and D-glutamate metabolism: 3, 3
- beta-Alanine metabolism: 3, 3
- Propanoate metabolism: 3, 1
- Galactose metabolism: 2, 2
- Thiamine metabolism: 2, 2
- Methane metabolism: 2, 3
- Phenylalanine metabolism: 2, 2
- D-Alanine metabolism: 2, 3
- Glycerolipid metabolism: 2, 4
- Glutathione metabolism: 2, 5
- Carbon fixation in photosynthetic organisms: 2, 2
- long-chain fatty acid activation: 2, 1
- aerobic respiration I (cytochrome c): 2, 5
- Pyruvate metabolism: 2, 2
- Tryptophan metabolism: 2, 2
- Lysine degradation: 1, 1
- pentose phosphate pathway (oxidative branch) I: 1, 1
- superpathway of chorismate metabolism: 1, 1
- TCA cycle VII (acetate-producers): 1, 1
- Butanoate metabolism: 1, 1
- ophiobolin F biosynthesis: 1, 1
- ATP biosynthesis: 1, 4
- Nitrogen metabolism: 1, 1
- superpathway of histidine, purine, and pyrimidine biosynthesis: 1, 1
- enterobacterial common antigen biosynthesis: 1, 1
- Carbon fixation pathways in prokaryotes: 1, 4
- (aminomethyl)phosphonate degradation: 1, 1